Nucleotide metabolism - Escherichia coli O157:H7 TW14359 (EHEC)
KEGG pathway etw01232
Organism: Escherichia coli O157:H7 TW14359 (EHEC) (Prokaryotes > Bacteria > Enterobacteria > Escherichia)
Projected from a reference pathway through KEGG orthologs, so not all of it need apply to this organism.
Class: Pathway map

[Deoxyribonucleotide biosynthesis, ADP/GDP/CDP/UDP => dATP/dGTP/dCTP/dUTP (module M00053, complete in this genome)]
1. ADP => dADP. dADP + Thioredoxin disulfide + H2O <=> Thioredoxin + ADP (R02017, EC 1.17.4.1). Catalysed by ribonucleoside-diphosphate reductase alpha chain: nrdA (ECSP_3107), nrdE (ECSP_3623); ribonucleoside-diphosphate reductase beta chain: nrdB (ECSP_3108), nrdF (ECSP_3624).
2. dADP <=> dATP. ATP + dADP <=> ADP + dATP (R01137, EC 2.7.4.6). Catalysed by nucleoside-diphosphate kinase: ndk (ECSP_3458).
3. New starting compound: GDP => dGDP. dGDP + Thioredoxin disulfide + H2O <=> GDP + Thioredoxin (R02019, EC 1.17.4.1). Catalysed by ribonucleoside-diphosphate reductase alpha chain: nrdA, nrdE; ribonucleoside-diphosphate reductase beta chain: nrdB, nrdF.
4. dGDP <=> dGTP. ATP + dGDP <=> ADP + dGTP (R01857, EC 2.7.4.6). Catalysed by nucleoside-diphosphate kinase: ndk.
5. New starting compound: CDP => dCDP. dCDP + Thioredoxin disulfide + H2O <=> Thioredoxin + CDP (R02024, EC 1.17.4.1). Catalysed by ribonucleoside-diphosphate reductase alpha chain: nrdA, nrdE; ribonucleoside-diphosphate reductase beta chain: nrdB, nrdF.
6. dCDP <=> dCTP. ATP + dCDP <=> ADP + dCTP (R02326, EC 2.7.4.6). Catalysed by nucleoside-diphosphate kinase: ndk.
7. New starting compound: UDP <=> dUDP. dUDP + Thioredoxin disulfide + H2O <=> Thioredoxin + UDP (R02018, EC 1.17.4.1). Catalysed by ribonucleoside-diphosphate reductase alpha chain: nrdA, nrdE; ribonucleoside-diphosphate reductase beta chain: nrdB, nrdF.
8. dUDP <=> dUTP. ATP + dUDP <=> ADP + dUTP (R02331, EC 2.7.4.6). Catalysed by nucleoside-diphosphate kinase: ndk.

[Pyrimidine deoxyribonucleotide biosynthesis, UDP => dTTP (module M00938, complete in this genome)]
1. UDP <=> dUDP. Reaction R02018 (nrdA, nrdE, nrdB, nrdF), as in step 7 of module M00053.
2. dUDP <=> dUTP. Reaction R02331 (ndk), as in step 8 of module M00053.
3. dUTP => dUMP. dUTP + H2O <=> dUMP + Diphosphate (R02100, EC 3.6.1.23). Catalysed by dUTP diphosphatase: dut (ECSP_4634).
4. dUMP => dTMP. dUMP + 5,10-Methylenetetrahydrofolate <=> Dihydrofolate + dTMP (R02101, EC 2.1.1.45). Catalysed by thymidylate synthase: thyA (ECSP_3779).
5. dTMP => dTDP. ATP + dTMP <=> ADP + dTDP (R02094, EC 2.7.4.9). Catalysed by dTMP kinase: tmk (ECSP_1399).
6. dTDP <=> dTTP. ATP + dTDP <=> ADP + dTTP (R02093, EC 2.7.4.6). Catalysed by nucleoside-diphosphate kinase: ndk.

[Guanine ribonucleotide biosynthesis, IMP => GDP,GTP (module M00050, complete in this genome)]
1. IMP => Xanthosine 5'-phosphate. IMP + NAD+ + H2O <=> Xanthosine 5'-phosphate + NADH + H+ (R01130, EC 1.1.1.205). Catalysed by IMP dehydrogenase: guaB (ECSP_3448).
2. Xanthosine 5'-phosphate => GMP. ATP + Xanthosine 5'-phosphate + Ammonia <=> AMP + Diphosphate + GMP (R01230, EC 6.3.5.2). Catalysed by GMP synthase (glutamine-hydrolysing): guaA (ECSP_3447). Alternatively: ATP + Xanthosine 5'-phosphate + L-Glutamine + H2O <=> AMP + Diphosphate + GMP + L-Glutamate (R01231, EC 6.3.5.2). Catalysed by GMP synthase (glutamine-hydrolysing): guaA.
3. GMP <=> GDP. ATP + GMP <=> ADP + GDP (R00332, EC 2.7.4.8). Catalysed by guanylate kinase: gmk (ECSP_4642).
4. GDP <=> GTP. ATP + GDP <=> ADP + GTP (R00330, EC 2.7.4.6). Catalysed by nucleoside-diphosphate kinase: ndk.

[Pyrimidine ribonucleotide biosynthesis, UMP => UDP/UTP,CDP/CTP (module M00052, complete in this genome)]
1. UMP <=> UDP. ATP + UMP <=> ADP + UDP (R00158, EC 2.7.4.22). Catalysed by uridylate kinase: pyrH (ECSP_0170).
2. UDP <=> UTP. ATP + UDP <=> ADP + UTP (R00156, EC 2.7.4.6). Catalysed by nucleoside-diphosphate kinase: ndk.
3. UTP => CTP. ATP + UTP + Ammonia <=> ADP + Orthophosphate + CTP (R00571, EC 6.3.4.2). Catalysed by CTP synthase: pyrG (ECSP_3732). Alternatively: ATP + UTP + L-Glutamine + H2O <=> ADP + Orthophosphate + CTP + L-Glutamate (R00573, EC 6.3.4.2). Catalysed by CTP synthase: pyrG.
4. CTP <=> CDP. ATP + CDP <=> ADP + CTP (R00570, EC 2.7.4.6). Catalysed by nucleoside-diphosphate kinase: ndk.

[Adenine ribonucleotide degradation, AMP => Urate (module M00958, complete in this genome)]
1. AMP => IMP. Reaction R00181. No gene is listed for this step.
2. IMP => Inosine. IMP + H2O <=> Inosine + Orthophosphate (R01126, EC 3.1.3.5, 3.1.3.-). Catalysed by 5'-nucleotidase: nagD (ECSP_0722); 5'/3'-nucleotidase: surE (ECSP_3692); 5'-nucleotidase / UDP-sugar diphosphatase: ushA (ECSP_0547); GMP/IMP 5'-nucleotidase: yrfG (ECSP_4348).
3. From the substrate of step 1: AMP => Adenosine. AMP + H2O <=> Adenosine + Orthophosphate (R00183, EC 3.1.3.5). Catalysed by 5'-nucleotidase: nagD; 5'/3'-nucleotidase: surE; 5'-nucleotidase / UDP-sugar diphosphatase: ushA.
4. Adenosine => Inosine. Adenosine + H2O <=> Inosine + Ammonia (R01560, EC 3.5.4.4). Catalysed by adenosine deaminase: add (ECSP_2187); purine-nucleoside/S-methyl-5'-thioadenosine phosphorylase / adenosine deaminase: yfiH (ECSP_3540).
5. Inosine <=> Hypoxanthine. Inosine + Orthophosphate <=> Hypoxanthine + alpha-D-Ribose 1-phosphate (R01863, EC 2.4.2.1). Catalysed by purine-nucleoside phosphorylase: deoD (ECSP_5467); purine-nucleoside/S-methyl-5'-thioadenosine phosphorylase / adenosine deaminase: yfiH; purine/pyrimidine-nucleoside phosphorylase: yaiE (ECSP_0453).
6. Hypoxanthine => Xanthine. Hypoxanthine + NAD+ + H2O <=> Xanthine + NADH + H+ (R01768, EC 1.17.1.4). Catalysed by xanthine dehydrogenase molybdenum-binding subunit: xdhA (ECSP_3836); xanthine dehydrogenase YagR molybdenum-binding subunit: yagR (ECSP_0321); xanthine dehydrogenase YagS FAD-binding subunit: yagS (ECSP_0322); xanthine dehydrogenase FAD-binding subunit: xdhB (ECSP_3837); xanthine dehydrogenase iron-sulfur-binding subunit: xdhC (ECSP_3838); xanthine dehydrogenase YagT iron-sulfur-binding subunit: yagT (ECSP_0323).
7. Xanthine => Urate. Xanthine + NAD+ + H2O <=> Urate + NADH + H+ (R02103, EC 1.17.1.4). Catalysed by xanthine dehydrogenase molybdenum-binding subunit: xdhA; xanthine dehydrogenase YagR molybdenum-binding subunit: yagR; xanthine dehydrogenase YagS FAD-binding subunit: yagS; xanthine dehydrogenase FAD-binding subunit: xdhB; xanthine dehydrogenase iron-sulfur-binding subunit: xdhC; xanthine dehydrogenase YagT iron-sulfur-binding subunit: yagT.

[Adenine ribonucleotide biosynthesis, IMP => ADP,ATP (module M00049, complete in this genome)]
1. IMP => N6-(1,2-Dicarboxyethyl)-AMP. GTP + IMP + L-Aspartate <=> GDP + Orthophosphate + N6-(1,2-Dicarboxyethyl)-AMP (R01135, EC 6.3.4.4). Catalysed by adenylosuccinate synthase: purA (ECSP_5277).
2. N6-(1,2-Dicarboxyethyl)-AMP => AMP. N6-(1,2-Dicarboxyethyl)-AMP <=> Fumarate + AMP (R01083, EC 4.3.2.2). Catalysed by adenylosuccinate lyase: purB (ECSP_1511).
3. AMP <=> ADP. ATP + AMP <=> 2 ADP (R00127, EC 2.7.4.3). Catalysed by adenylate kinase: adk (ECSP_0541).
4. ADP <=> ATP. ATP + NDP <=> ADP + Nucleoside triphosphate (R00331, EC 2.7.4.6). Catalysed by nucleoside-diphosphate kinase: ndk.

[Guanine ribonucleotide degradation, GMP => Urate (module M00959, complete in this genome)]
1. GMP => Guanosine. GMP + H2O <=> Guanosine + Orthophosphate (R01227, EC 3.1.3.5, 3.1.3.-). Catalysed by 5'-nucleotidase: nagD; 5'/3'-nucleotidase: surE; 5'-nucleotidase / UDP-sugar diphosphatase: ushA; GMP/IMP 5'-nucleotidase: yrfG.
2. Guanosine <=> Guanine. Guanosine + Orthophosphate <=> Guanine + alpha-D-Ribose 1-phosphate (R02147, EC 2.4.2.1). Catalysed by purine-nucleoside phosphorylase: deoD; purine-nucleoside/S-methyl-5'-thioadenosine phosphorylase / adenosine deaminase: yfiH; purine/pyrimidine-nucleoside phosphorylase: yaiE.
3. Guanine => Xanthine. Guanine + H2O <=> Xanthine + Ammonia (R01676, EC 3.5.4.3). Catalysed by guanine deaminase: guaD (ECSP_3853).
4. Xanthine => Urate. Reaction R02103 (xdhA, yagR, yagS, xdhB, xdhC, yagT), as in step 7 of module M00958.

[Further reactions]
AMP => Adenine. AMP + H2O <=> Adenine + D-Ribose 5-phosphate (R00182, EC 3.2.2.4). Catalysed by AMP nucleosidase: amn (ECSP_2644); pyrimidine/purine-5'-nucleotide nucleosidase: ygdH (ECSP_3747).
Adenine <=> AMP. AMP + Diphosphate <=> Adenine + 5-Phospho-alpha-D-ribose 1-diphosphate (R00190, EC 2.4.2.7). Catalysed by adenine phosphoribosyltransferase: apt (ECSP_0536).
Adenine => Hypoxanthine. Adenine + H2O <=> Hypoxanthine + Ammonia (R01244, EC 3.5.4.2). Catalysed by adenine deaminase: ade (ECSP_4714).
Hypoxanthine => IMP. IMP + Diphosphate <=> Hypoxanthine + 5-Phospho-alpha-D-ribose 1-diphosphate (R01132, EC 2.4.2.8). Catalysed by hypoxanthine phosphoribosyltransferase: hpt (ECSP_0126).
GMP => IMP. IMP + Ammonia + NADP+ <=> GMP + NADPH + H+ (R01134, EC 1.7.1.7). Catalysed by GMP reductase: guaC (ECSP_0106).
dGTP => Deoxyguanosine. dGTP + H2O <=> Deoxyguanosine + Triphosphate (R01856, EC 3.1.5.1). Catalysed by dGTPase: dgt (ECSP_0161).
dGMP => Deoxyguanosine. dGMP + H2O <=> Deoxyguanosine + Orthophosphate (R01968, EC 3.1.3.5, 3.1.3.89). Catalysed by 5'-nucleotidase: nagD; 5'/3'-nucleotidase: surE; 5'-nucleotidase: ECSP_5134; 5'-deoxynucleotidase: yfbR (ECSP_3165); 5'-nucleotidase / UDP-sugar diphosphatase: ushA.
Deoxyguanosine <=> Guanine. Deoxyguanosine + Orthophosphate <=> Guanine + 2-Deoxy-D-ribose 1-phosphate (R01969, EC 2.4.2.1). Catalysed by purine-nucleoside phosphorylase: deoD.
Guanine => GMP. GMP + Diphosphate <=> Guanine + 5-Phospho-alpha-D-ribose 1-diphosphate (R01229, EC 2.4.2.22, 2.4.2.8). Catalysed by hypoxanthine phosphoribosyltransferase: hpt; xanthine phosphoribosyltransferase: gpt (ECSP_0272).
dGMP <=> dGDP. ATP + dGMP <=> ADP + dGDP (R02090, EC 2.7.4.8). Catalysed by guanylate kinase: gmk.
CMP => Cytosine. CMP + H2O <=> Cytosine + D-Ribose 5-phosphate (R00510, EC 3.2.2.10). Catalysed by pyrimidine/purine-5'-nucleotide nucleosidase: ygdH.
Cytosine => Uracil. Cytosine + H2O <=> Uracil + Ammonia (R00974, EC 3.5.4.1). Catalysed by cytosine/creatinine deaminase: codA (ECSP_0399).
Uracil => UMP. UMP + Diphosphate <=> Uracil + 5-Phospho-alpha-D-ribose 1-diphosphate (R00966, EC 2.4.2.9). Catalysed by uracil phosphoribosyltransferase: upp (ECSP_3437).
UMP => Uridine. UMP + H2O <=> Uridine + Orthophosphate (R00963, EC 3.1.3.5, 3.1.3.-). Catalysed by 5'-nucleotidase: nagD; 5'/3'-nucleotidase: surE; pyrimidine 5'-nucleotidase: yjjG (ECSP_5456); 5'-nucleotidase / UDP-sugar diphosphatase: ushA.
Uridine => UMP. ATP + Uridine <=> ADP + UMP (R00964, EC 2.7.1.48). Catalysed by uridine kinase: udk (ECSP_2823).
UMP => Uracil. UMP + H2O <=> Uracil + D-Ribose 5-phosphate (R12955, EC 3.2.2.10). Catalysed by pyrimidine/purine-5'-nucleotide nucleosidase: ygdH.
Uridine => UMP. GTP + Uridine <=> GDP + UMP (R00968, EC 2.7.1.48). Catalysed by uridine kinase: udk.
Uridine => Uracil. Uridine + H2O <=> Uracil + D-Ribose (R01080, EC 3.2.2.8). Catalysed by pyrimidine-specific ribonucleoside hydrolase: rihA (ECSP_0703); ribosylpyrimidine nucleosidase: rihB (ECSP_3040); non-specific riboncleoside hydrolase: rihC (ECSP_0031).
Uridine <=> Uracil. Uridine + Orthophosphate <=> Uracil + alpha-D-Ribose 1-phosphate (R01876, EC 2.4.2.2, 2.4.2.3). Catalysed by uridine phosphorylase: udp (ECSP_4886); purine/pyrimidine-nucleoside phosphorylase: yaiE.
CMP => Cytidine. CMP + H2O <=> Cytidine + Orthophosphate (R00511, EC 3.1.3.5, 3.1.3.-). Catalysed by 5'-nucleotidase: nagD; 5'/3'-nucleotidase: surE; pyrimidine 5'-nucleotidase: yjjG; 5'-nucleotidase / UDP-sugar diphosphatase: ushA.
Cytidine => CMP. ATP + Cytidine <=> ADP + CMP (R00513, EC 2.7.1.48). Catalysed by uridine kinase: udk.
CMP <=> CDP. ATP + CMP <=> ADP + CDP (R00512, EC 2.7.4.25). Catalysed by CMP/dCMP kinase: cmk (ECSP_1014).
Cytidine => CMP. GTP + Cytidine <=> GDP + CMP (R00517, EC 2.7.1.48). Catalysed by uridine kinase: udk.
Cytidine => Uridine. Cytidine + H2O <=> Uridine + Ammonia (R01878, EC 3.5.4.5). Catalysed by cytidine deaminase: cdd (ECSP_3021).
Cytidine => Cytosine. Cytidine + H2O <=> Cytosine + D-Ribose (R02137, EC 3.2.2.8). Catalysed by pyrimidine-specific ribonucleoside hydrolase: rihA; ribosylpyrimidine nucleosidase: rihB; non-specific riboncleoside hydrolase: rihC.
Cytidine <=> Cytosine. Cytidine + Orthophosphate <=> Cytosine + alpha-D-Ribose 1-phosphate (R02296, EC 2.4.2.2). Catalysed by purine/pyrimidine-nucleoside phosphorylase: yaiE.
dCTP => dCMP. dCTP + H2O <=> dCMP + Diphosphate (R01668, EC 3.6.1.65). Catalysed by (d)CTP diphosphatase: nudG (ECSP_2327).
dUMP => dUDP. ATP + dUMP <=> ADP + dUDP (R02098, EC 2.7.4.9). Catalysed by dTMP kinase: tmk.
dUMP => Deoxyuridine. dUMP + H2O <=> Deoxyuridine + Orthophosphate (R02102, EC 3.1.3.5, 3.1.3.89, 3.1.3.-). Catalysed by 5'-nucleotidase: nagD; 5'/3'-nucleotidase: surE; 5'-nucleotidase: ECSP_5134; 5'-deoxynucleotidase: yfbR; pyrimidine 5'-nucleotidase: yjjG; 5'-nucleotidase / UDP-sugar diphosphatase: ushA.
Deoxyuridine => dUMP. ATP + Deoxyuridine <=> ADP + dUMP (R02099, EC 2.7.1.21). Catalysed by thymidine kinase: tdk (ECSP_1630).
dCMP => Deoxycytidine. dCMP + H2O <=> Deoxycytidine + Orthophosphate (R01664, EC 3.1.3.5, 3.1.3.89, 3.1.3.-). Catalysed by 5'-nucleotidase: nagD; 5'/3'-nucleotidase: surE; 5'-nucleotidase: ECSP_5134; 5'-deoxynucleotidase: yfbR; pyrimidine 5'-nucleotidase: yjjG; 5'-nucleotidase / UDP-sugar diphosphatase: ushA.
dCMP <=> dCDP. ATP + dCMP <=> ADP + dCDP (R01665, EC 2.7.4.25). Catalysed by CMP/dCMP kinase: cmk.
Deoxycytidine => Deoxyuridine. Deoxycytidine + H2O <=> Deoxyuridine + Ammonia (R02485, EC 3.5.4.5). Catalysed by cytidine deaminase: cdd.
dCTP => dUTP. dCTP + H2O <=> dUTP + Ammonia (R02325, EC 3.5.4.13). Catalysed by dCTP deaminase: dcd (ECSP_2822).
dTMP => Thymidine. dTMP + H2O <=> Thymidine + Orthophosphate (R01569, EC 3.1.3.5, 3.1.3.89, 3.1.3.-). Catalysed by 5'-nucleotidase: nagD; 5'/3'-nucleotidase: surE; 5'-nucleotidase: ECSP_5134; 5'-deoxynucleotidase: yfbR; pyrimidine 5'-nucleotidase: yjjG; 5'-nucleotidase / UDP-sugar diphosphatase: ushA.
Thymidine => dTMP. ATP + Thymidine <=> ADP + dTMP (R01567, EC 2.7.1.21). Catalysed by thymidine kinase: tdk.
dTMP => Thymine. dTMP + H2O <=> Thymine + 2-Deoxy-D-ribose 1-phosphate (R12956, EC 3.2.2.10). Catalysed by pyrimidine/purine-5'-nucleotide nucleosidase: ygdH.
Thymidine <=> Thymine. Thymidine + Orthophosphate <=> Thymine + 2-Deoxy-D-ribose 1-phosphate (R01570, EC 2.4.2.2, 2.4.2.4). Catalysed by thymidine phosphorylase: deoA (ECSP_5465); purine/pyrimidine-nucleoside phosphorylase: yaiE.
dTTP => dTMP. dTTP + H2O <=> dTMP + Diphosphate (R11323, EC 3.6.1.9, 3.6.1.-). Catalysed by nucleoside triphosphate diphosphatase: mazG (ECSP_3733); nucleoside triphosphate pyrophosphatase: yhdE (ECSP_4216).
Inosine <=> IMP. ATP + Inosine <=> ADP + IMP (R01131, EC 2.7.1.73). Catalysed by inosine kinase: gsk (ECSP_0544).
Adenosine <=> Adenine. Adenosine + Orthophosphate <=> Adenine + alpha-D-Ribose 1-phosphate (R01561, EC 2.4.2.1). Catalysed by purine-nucleoside phosphorylase: deoD; purine-nucleoside/S-methyl-5'-thioadenosine phosphorylase / adenosine deaminase: yfiH; purine/pyrimidine-nucleoside phosphorylase: yaiE.
Xanthine => Xanthosine 5'-phosphate. Xanthosine 5'-phosphate + Diphosphate <=> Xanthine + 5-Phospho-alpha-D-ribose 1-diphosphate (R02142, EC 2.4.2.22, 2.4.2.8). Catalysed by hypoxanthine phosphoribosyltransferase: hpt; xanthine phosphoribosyltransferase: gpt.
Xanthosine 5'-phosphate => Xanthosine. Xanthosine 5'-phosphate + H2O <=> Xanthosine + Orthophosphate (R02719, EC 3.1.3.5). Catalysed by 5'-nucleotidase: nagD; 5'/3'-nucleotidase: surE; 5'-nucleotidase / UDP-sugar diphosphatase: ushA.
Xanthosine <=> Xanthine. Xanthosine + Orthophosphate <=> Xanthine + alpha-D-Ribose 1-phosphate (R02297, EC 2.4.2.1). Catalysed by purine-nucleoside phosphorylase: deoD; purine/pyrimidine-nucleoside phosphorylase: yaiE.
ATP => AMP. ATP + H2O <=> AMP + Diphosphate (R00087, EC 3.6.1.9). Catalysed by nucleoside triphosphate diphosphatase: mazG.
ATP => dATP. ATP + Formate <=> dATP + CO2 + H2O (R11634, EC 1.1.98.6). Catalysed by ribonucleoside-triphosphate reductase (formate): nrdD (ECSP_5339).
GTP => GMP. GTP + H2O <=> GMP + Diphosphate (R00426, EC 3.6.1.9). Catalysed by nucleoside triphosphate diphosphatase: mazG.
GTP => dGTP. GTP + Formate <=> dGTP + CO2 + H2O (R11633, EC 1.1.98.6). Catalysed by ribonucleoside-triphosphate reductase (formate): nrdD.
UTP => UMP. UTP + H2O <=> UMP + Diphosphate (R00662, EC 3.6.1.9, 3.6.1.-). Catalysed by nucleoside triphosphate diphosphatase: mazG; nucleoside triphosphate pyrophosphatase: yhdE; UTP pyrophosphatase: ygjP (ECSP_4059).
UTP => dUTP. UTP + Formate <=> dUTP + CO2 + H2O (R11635, EC 1.1.98.6). Catalysed by ribonucleoside-triphosphate reductase (formate): nrdD.
CTP => CMP. CTP + H2O <=> CMP + Diphosphate (R00515, EC 3.6.1.65, 3.6.1.9, 3.6.1.-). Catalysed by nucleoside triphosphate diphosphatase: mazG; nucleoside triphosphate pyrophosphatase: yhdE; (d)CTP diphosphatase: nudG.
CTP => dCTP. CTP + Formate <=> dCTP + CO2 + H2O (R11636, EC 1.1.98.6). Catalysed by ribonucleoside-triphosphate reductase (formate): nrdD.
Guanosine <=> GMP. ATP + Guanosine <=> ADP + GMP (R01228, EC 2.7.1.73). Catalysed by inosine kinase: gsk.
XTP => Xanthosine 5'-phosphate. XTP + H2O <=> Xanthosine 5'-phosphate + Diphosphate (R02720, EC 3.6.1.66). Catalysed by XTP/dITP diphosphohydrolase: yggV (ECSP_3925).
dIDP <=> dITP. ATP + dIDP <=> ADP + dITP (R03530, EC 2.7.4.6). Catalysed by nucleoside-diphosphate kinase: ndk.
dITP => 2'-Deoxyinosine 5'-phosphate. dITP + H2O <=> 2'-Deoxyinosine 5'-phosphate + Diphosphate (R03531, EC 3.6.1.66). Catalysed by XTP/dITP diphosphohydrolase: yggV.
2'-Deoxyinosine 5'-phosphate => Deoxyinosine. 2'-Deoxyinosine 5'-phosphate + H2O <=> Deoxyinosine + Orthophosphate (R12958, EC 3.1.3.5, 3.1.3.89). Catalysed by 5'-nucleotidase: nagD; 5'/3'-nucleotidase: surE; 5'-nucleotidase: ECSP_5134; 5'-deoxynucleotidase: yfbR; 5'-nucleotidase / UDP-sugar diphosphatase: ushA.
Deoxyinosine <=> Hypoxanthine. Deoxyinosine + Orthophosphate <=> Hypoxanthine + 2-Deoxy-D-ribose 1-phosphate (R02748, EC 2.4.2.1). Catalysed by purine-nucleoside phosphorylase: deoD.
XTP => XDP. XTP + H2O <=> XDP + Orthophosphate (R12589, EC 3.6.1.73). Catalysed by inosine/xanthosine triphosphatase: yjjX (ECSP_5477).
ITP => IDP. ITP + H2O <=> IDP + Orthophosphate (R00719, EC 3.6.1.73). Catalysed by inosine/xanthosine triphosphatase: yjjX.
IDP <=> ITP. ATP + IDP <=> ADP + ITP (R00722, EC 2.7.4.6). Catalysed by nucleoside-diphosphate kinase: ndk.
dAMP <=> dADP. ATP + dAMP <=> ADP + dADP (R01547, EC 2.7.4.3). Catalysed by adenylate kinase: adk.
dAMP => Deoxyadenosine. dAMP + H2O <=> Deoxyadenosine + Orthophosphate (R02088, EC 3.1.3.5, 3.1.3.89). Catalysed by 5'-nucleotidase: nagD; 5'/3'-nucleotidase: surE; 5'-nucleotidase: ECSP_5134; 5'-deoxynucleotidase: yfbR; 5'-nucleotidase / UDP-sugar diphosphatase: ushA.
Deoxyadenosine => Deoxyinosine. Deoxyadenosine + H2O <=> Deoxyinosine + Ammonia (R02556, EC 3.5.4.4). Catalysed by adenosine deaminase: add.
Deoxyadenosine <=> Adenine. Deoxyadenosine + Orthophosphate <=> Adenine + 2-Deoxy-D-ribose 1-phosphate (R02557, EC 2.4.2.1). Catalysed by purine-nucleoside phosphorylase: deoD.

[Modules complete in this genome]
Adenine ribonucleotide biosynthesis, IMP => ADP,ATP (M00049)
Guanine ribonucleotide biosynthesis, IMP => GDP,GTP (M00050)
Pyrimidine ribonucleotide biosynthesis, UMP => UDP/UTP,CDP/CTP (M00052)
Deoxyribonucleotide biosynthesis, ADP/GDP/CDP/UDP => dATP/dGTP/dCTP/dUTP (M00053)
Pyrimidine deoxyribonucleotide biosynthesis, UDP => dTTP (M00938)
Guanine ribonucleotide degradation, GMP => Urate (M00959)
Adenine ribonucleotide degradation, AMP => Urate (M00958)
